One subsystem of Path2Models BMID000000140603, a genome-scale metabolic model of Synechococcus sp. (strain WH7803): 2 reactions and 2 genes.
The model assigns no subsystems; reactions are grouped by the KEGG pathway of their KEGG reaction, so a group may be only a fragment of its pathway. Arrows are two-way because the pipeline did not curate directions.

1. 4-fluoromuconolactone lactonohydrolase, EC 3.1.1.45
   H2O + 4-Fluoromuconolactone <=> 2 H(+) + maleylacetate + fluoride  (intracellular)
   Genes: SynWH7803_0144 or SynWH7803_2450

2. 5-fluoromuconolactone lactonohydrolase, EC 3.1.1.45
   H2O + 5-Fluoromuconolactone <=> 2 H(+) + maleylacetate + fluoride  (intracellular)
   Genes: SynWH7803_0144 or SynWH7803_2450

Subsystem: Fluorobenzoate degradation